157 (SBRG/bigg_models): Glycerophospholipid Metabolism (part 1 of 2)
Organism: an organism or community that the file does not name
246 reactions and 24 genes.

1. Acyl-(acyl carrier protein):phosphate acyltransferase (C12:0)
   Dodecanoyl-ACP (n-C12:0ACP) + Phosphate + H+ => acyl carrier protein + Dodecanoly-phosphate (n-C12:0)  (cytosol)
   Genes: NRG857_05275 and NRG857_05255

2. Acyl-phosphate:glycerol-3-phosphate acyltransferase (C12:0)
   Dodecanoly-phosphate (n-C12:0) + Glycerol 3-phosphate => H+ + 1-dodecanoyl-sn-glycerol 3-phosphate + Phosphate  (cytosol)
   Genes: NRG857_15235

3. 1-tetradecanoyl-sn-glycerol 3-phosphate O-acyltransferase (n-C12:0), EC 2.3.1.51
   Dodecanoyl-ACP (n-C12:0ACP) + 1-dodecanoyl-sn-glycerol 3-phosphate => 1,2-didodecanoyl-sn-glycerol 3-phosphate + acyl carrier protein  (cytosol)
   Genes: NRG857_14995

4. CDP-diacylglycerol synthetase (n-C12:0), EC 2.7.7.41
   H+ + 1,2-didodecanoyl-sn-glycerol 3-phosphate + CTP => Diphosphate + CDP-1,2-didodecanoylglycerol  (cytosol)
   Genes: NRG857_00895

5. CDP-Diacylglycerol pyrophostatase (n-C12:0), EC 3.6.1.26
   H2O + CDP-1,2-didodecanoylglycerol => 1,2-didodecanoyl-sn-glycerol 3-phosphate + 2 H+ + CMP  (cytosol)
   Genes: NRG857_19560

6. Phosphatidate phosphatase (n-C12:0)
   1,2-didodecanoyl-sn-glycerol 3-phosphate + H2O => Phosphate + 1,2-Diacyl-sn-glycerol (didodecanoyl, n-C12:0)  (cytosol)
   Genes: NRG857_06570

7. Diacylglycerol kinase (n-C12:0)
   1,2-Diacyl-sn-glycerol (didodecanoyl, n-C12:0) + ATP => 1,2-didodecanoyl-sn-glycerol 3-phosphate + H+ + ADP  (cytosol)
   Genes: NRG857_20200

8. Phosphatidylglycerol synthase (n-C12:0), EC 2.7.8.5
   CDP-1,2-didodecanoylglycerol + Glycerol 3-phosphate => H+ + Phosphatidylglycerophosphate (didodecanoyl, n-C12:0) + CMP  (cytosol)
   Genes: NRG857_09550

9. Phosphatidylglycerol phosphate phosphatase (n-C14:0), EC 3.1.3.27
   H2O + Phosphatidylglycerophosphate (didodecanoyl, n-C12:0) => Phosphatidylglycerol (didodecanoyl, n-C12:0) + Phosphate  (cytosol)
   Genes: NRG857_06570 or NRG857_01965

10. Lysophospholipase L2 (acyltransferase, 2-acyl-glycerophosphoethanolamine, n-C12:0)
   2-Acyl-sn-glycero-3-phosphoethanolamine (n-C12:0) + Phosphatidylglycerol (didodecanoyl, n-C12:0) => sn-Glycero-3-phosphoethanolamine + acyl phosphatidylglycerol (n-C12:0)  (cytosol)
   Genes: NRG857_18985

11. Glycerophosphodiester phosphodiesterase (Glycerophosphoethanolamine), EC 3.1.4.2, 3.1.4.46
   sn-Glycero-3-phosphoethanolamine + H2O => H+ + Ethanolamine + Glycerol 3-phosphate  (cytosol)
   Genes: NRG857_17100

12. Acyl-phosphate:glycerol-3-phosphate acyltransferase (C14:0)
   Tetradecanoyl-phosphate (n-C14:0) + Glycerol 3-phosphate => 1-tetradecanoyl-sn-glycerol 3-phosphate + H+ + Phosphate  (cytosol)
   Genes: NRG857_15235

13. 1-tetradecanoyl-sn-glycerol 3-phosphate O-acyltransferase (n-C14:0), EC 2.3.1.51
   1-tetradecanoyl-sn-glycerol 3-phosphate + Myristoyl-ACP (n-C14:0ACP) => 1,2-ditetradecanoyl-sn-glycerol 3-phosphate + acyl carrier protein  (cytosol)
   Genes: NRG857_14995

14. CDP-diacylglycerol synthetase (n-C14:0), EC 2.7.7.41
   H+ + CTP + 1,2-ditetradecanoyl-sn-glycerol 3-phosphate => Diphosphate + CDP-1,2-ditetradecanoylglycerol  (cytosol)
   Genes: NRG857_00895

15. CDP-Diacylglycerol pyrophostatase (n-C14:0), EC 3.6.1.26
   H2O + CDP-1,2-ditetradecanoylglycerol => 2 H+ + 1,2-ditetradecanoyl-sn-glycerol 3-phosphate + CMP  (cytosol)
   Genes: NRG857_19560

16. Phosphatidate phosphatase (n-C14:0)
   1,2-ditetradecanoyl-sn-glycerol 3-phosphate + H2O => 1,2-Diacyl-sn-glycerol (ditetradecanoyl, n-C14:0) + Phosphate  (cytosol)
   Genes: NRG857_06570

17. Diacylglycerol kinase (n-C14:0)
   1,2-Diacyl-sn-glycerol (ditetradecanoyl, n-C14:0) + ATP => H+ + 1,2-ditetradecanoyl-sn-glycerol 3-phosphate + ADP  (cytosol)
   Genes: NRG857_20200

18. Phosphatidylglycerol synthase (n-C14:0)
   CDP-1,2-ditetradecanoylglycerol + Glycerol 3-phosphate => Phosphatidylglycerophosphate (ditetradecanoyl, n-C14:0) + CMP + H+  (cytosol)
   Genes: NRG857_09550

19. Phosphatidylglycerol phosphate phosphatase (n-C14:0)
   Phosphatidylglycerophosphate (ditetradecanoyl, n-C14:0) + H2O => Phosphate + Phosphatidylglycerol (ditetradecanoyl, n-C14:0)  (cytosol)
   Genes: NRG857_06570 or NRG857_01965

20. Lysophospholipase L2 (acyltransferase, 2-acyl-glycerophosphoethanolamine, n-C14:0)
   2-Acyl-sn-glycero-3-phosphoethanolamine (n-C14:0) + Phosphatidylglycerol (ditetradecanoyl, n-C14:0) => acyl phosphatidylglycerol (n-C14:0) + sn-Glycero-3-phosphoethanolamine  (cytosol)
   Genes: NRG857_18985

21. Lysophospholipase L2 (acyltransferase, 2-acyl-glycerophosphoglycerol, n-C14:0)
   2-Acyl-sn-glycero-3-phosphoglycerol (n-C14:0) + Phosphatidylglycerol (ditetradecanoyl, n-C14:0) => Glycerophosphoglycerol + acyl phosphatidylglycerol (n-C14:0)  (cytosol)
   Genes: NRG857_18985

22. Glycerophosphodiester phosphodiesterase (Glycerophosphoglycerol), EC 3.1.4.46
   H2O + Glycerophosphoglycerol => Glycerol + H+ + Glycerol 3-phosphate  (cytosol)
   Genes: NRG857_17100

23. Acyl-phosphate:glycerol-3-phosphate acyltransferase (C14:1)
   Tetradecanoyl-phosphate (n-C14:1) + Glycerol 3-phosphate => H+ + Phosphate + 1-tetradec-7-enoyl-sn-glycerol 3-phosphate  (cytosol)
   Genes: NRG857_15235

24. 1-tetradec-7-enoyl-sn-glycerol 3-phosphate O-acyltransferase (n-C14:1), EC 2.3.1.51
   cis-tetradec-7-enoyl-[acyl-carrier protein] (n-C14:1) + 1-tetradec-7-enoyl-sn-glycerol 3-phosphate => acyl carrier protein + 1,2-ditetradec-7-enoyl-sn-glycerol 3-phosphate  (cytosol)
   Genes: NRG857_14995

25. CDP-diacylglycerol synthetase (n-C14:1), EC 2.7.7.41
   H+ + CTP + 1,2-ditetradec-7-enoyl-sn-glycerol 3-phosphate => Diphosphate + CDP-1,2-ditetradec-7-enoylglycerol  (cytosol)
   Genes: NRG857_00895

26. CDP-Diacylglycerol pyrophostatase (n-C14:1), EC 3.6.1.26
   CDP-1,2-ditetradec-7-enoylglycerol + H2O => 2 H+ + CMP + 1,2-ditetradec-7-enoyl-sn-glycerol 3-phosphate  (cytosol)
   Genes: NRG857_19560

27. Phosphatidate phosphatase (n-C14:1)
   H2O + 1,2-ditetradec-7-enoyl-sn-glycerol 3-phosphate => 1,2-Diacyl-sn-glycerol (ditetradec-7-enoyl, n-C14:1) + Phosphate  (cytosol)
   Genes: NRG857_06570

28. Diacylglycerol kinase (n-C14:1)
   1,2-Diacyl-sn-glycerol (ditetradec-7-enoyl, n-C14:1) + ATP => ADP + 1,2-ditetradec-7-enoyl-sn-glycerol 3-phosphate + H+  (cytosol)
   Genes: NRG857_20200

29. Phosphatidylglycerol synthase (n-C14:1)
   CDP-1,2-ditetradec-7-enoylglycerol + Glycerol 3-phosphate => Phosphatidylglycerophosphate (ditetradec-7-enoyl, n-C14:1) + CMP + H+  (cytosol)
   Genes: NRG857_09550

30. Phosphatidylglycerol phosphate phosphatase (n-C14:1)
   Phosphatidylglycerophosphate (ditetradec-7-enoyl, n-C14:1) + H2O => Phosphatidylglycerol (ditetradec-7-enoyl, n-C14:1) + Phosphate  (cytosol)
   Genes: NRG857_06570 or NRG857_01965

31. Lysophospholipase L2 (acyltransferase, 2-acyl-glycerophosphoethanolamine, n-C14:1)
   Phosphatidylglycerol (ditetradec-7-enoyl, n-C14:1) + 2-Acyl-sn-glycero-3-phosphoethanolamine (n-C14:1) => acyl phosphatidylglycerol (n-C14:1) + sn-Glycero-3-phosphoethanolamine  (cytosol)
   Genes: NRG857_18985

32. Lysophospholipase L2 (acyltransferase, 2-acyl-glycerophosphoglycerol, n-C14:1)
   2-Acyl-sn-glycero-3-phosphoglycerol (n-C14:1) + Phosphatidylglycerol (ditetradec-7-enoyl, n-C14:1) => acyl phosphatidylglycerol (n-C14:1) + Glycerophosphoglycerol  (cytosol)
   Genes: NRG857_18985

33. Phosphatidylserine syntase (n-C14:1)
   CDP-1,2-ditetradec-7-enoylglycerol + L-Serine => H+ + phosphatidylserine (ditetradec-7-enoyl, n-C14:1) + CMP  (cytosol)
   Genes: NRG857_12840

34. Phosphatidylserine decarboxylase (n-C14:1)
   H+ + phosphatidylserine (ditetradec-7-enoyl, n-C14:1) => CO2 + phosphatidylethanolamine (ditetradec-7-enoyl, n-C14:1)  (cytosol)
   Genes: NRG857_21160

35. Acyl-phosphate:glycerol-3-phosphate acyltransferase (C16:0)
   Glycerol 3-phosphate + Hexadecanoyl-phosphate (n-C16:0) => H+ + 1-hexadecanoyl-sn-glycerol 3-phosphate + Phosphate  (cytosol)
   Genes: NRG857_15235

36. 1-hexadecanoyl-sn-glycerol 3-phosphate O-acyltransferase (n-C16:0), EC 2.3.1.51
   Palmitoyl-ACP (n-C16:0ACP) + 1-hexadecanoyl-sn-glycerol 3-phosphate => 1,2-dihexadecanoyl-sn-glycerol 3-phosphate + acyl carrier protein  (cytosol)
   Genes: NRG857_14995

37. CDP-diacylglycerol synthetase (n-C16:0), EC 2.7.7.41
   H+ + CTP + 1,2-dihexadecanoyl-sn-glycerol 3-phosphate => Diphosphate + CDP-1,2-dihexadecanoylglycerol  (cytosol)
   Genes: NRG857_00895

38. CDP-Diacylglycerol pyrophostatase (n-C16:0), EC 3.6.1.26
   CDP-1,2-dihexadecanoylglycerol + H2O => 1,2-dihexadecanoyl-sn-glycerol 3-phosphate + 2 H+ + CMP  (cytosol)
   Genes: NRG857_19560

39. Phosphatidate phosphatase (n-C16:0), EC 3.1.3.4
   1,2-dihexadecanoyl-sn-glycerol 3-phosphate + H2O => 1,2-Diacyl-sn-glycerol (dihexadecanoyl, n-C16:0) + Phosphate  (cytosol)
   Genes: NRG857_06570

40. Diacylglycerol kinase (n-C16:0), EC 2.7.1.107
   1,2-Diacyl-sn-glycerol (dihexadecanoyl, n-C16:0) + ATP => H+ + ADP + 1,2-dihexadecanoyl-sn-glycerol 3-phosphate  (cytosol)
   Genes: NRG857_20200

41. Phosphatidylglycerol synthase (n-C16:0), EC 2.7.8.5
   CDP-1,2-dihexadecanoylglycerol + Glycerol 3-phosphate => H+ + CMP + Phosphatidylglycerophosphate (dihexadecanoyl, n-C16:0)  (cytosol)
   Genes: NRG857_09550

42. Phosphatidylglycerol phosphate phosphatase (n-C16:0), EC 3.1.3.27
   Phosphatidylglycerophosphate (dihexadecanoyl, n-C16:0) + H2O => Phosphate + Phosphatidylglycerol (dihexadecanoyl, n-C16:0)  (cytosol)
   Genes: NRG857_01965 or NRG857_06570

43. Lysophospholipase L2 (acyltransferase, 2-acyl-glycerophosphoethanolamine, n-C16:0)
   2-Acyl-sn-glycero-3-phosphoethanolamine (n-C16:0) + Phosphatidylglycerol (dihexadecanoyl, n-C16:0) => acyl phosphatidylglycerol (n-C16:0) + sn-Glycero-3-phosphoethanolamine  (cytosol)
   Genes: NRG857_18985

44. Lysophospholipase L2 (acyltransferase, 2-acyl-glycerophosphoglycerol, n-C16:0)
   Phosphatidylglycerol (dihexadecanoyl, n-C16:0) + 2-Acyl-sn-glycero-3-phosphoglycerol (n-C16:0) => Glycerophosphoglycerol + acyl phosphatidylglycerol (n-C16:0)  (cytosol)
   Genes: NRG857_18985

45. Phosphatidylserine syntase (n-C16:0), EC 2.7.8.8
   L-Serine + CDP-1,2-dihexadecanoylglycerol => CMP + phosphatidylserine (dihexadecanoyl, n-C16:0) + H+  (cytosol)
   Genes: NRG857_12840

46. Phosphatidylserine decarboxylase (n-C16:0), EC 4.1.1.65
   H+ + phosphatidylserine (dihexadecanoyl, n-C16:0) => CO2 + phosphatidylethanolamine (dihexadecanoyl, n-C16:0)  (cytosol)
   Genes: NRG857_21160

47. Acyl-phosphate:glycerol-3-phosphate acyltransferase (C16:1)
   Glycerol 3-phosphate + Hexadecanoyl-phosphate (n-C16:1) => H+ + 1-hexadec-9-enoyl-sn-glycerol 3-phosphate + Phosphate  (cytosol)
   Genes: NRG857_15235

48. 1-hexadec-7-enoyl-sn-glycerol 3-phosphate O-acyltransferase (n-C16:1), EC 2.3.1.51
   cis-hexadec-9-enoyl-[acyl-carrier protein] (n-C16:1) + 1-hexadec-9-enoyl-sn-glycerol 3-phosphate => acyl carrier protein + 1,2-dihexadec-9-enoyl-sn-glycerol 3-phosphate  (cytosol)
   Genes: NRG857_14995

49. CDP-diacylglycerol synthetase (n-C16:1), EC 2.7.7.41
   H+ + CTP + 1,2-dihexadec-9-enoyl-sn-glycerol 3-phosphate => Diphosphate + CDP-1,2-dihexadec-9-enoylglycerol  (cytosol)
   Genes: NRG857_00895

50. CDP-Diacylglycerol pyrophostatase (n-C16:1), EC 3.6.1.26
   H2O + CDP-1,2-dihexadec-9-enoylglycerol => 1,2-dihexadec-9-enoyl-sn-glycerol 3-phosphate + CMP + 2 H+  (cytosol)
   Genes: NRG857_19560

51. Phosphatidate phosphatase (n-C16:1)
   H2O + 1,2-dihexadec-9-enoyl-sn-glycerol 3-phosphate => 1,2-Diacyl-sn-glycerol (dihexadec-9-enoyl, n-C16:1) + Phosphate  (cytosol)
   Genes: NRG857_06570

52. Diacylglycerol kinase (n-C16:1)
   ATP + 1,2-Diacyl-sn-glycerol (dihexadec-9-enoyl, n-C16:1) => H+ + ADP + 1,2-dihexadec-9-enoyl-sn-glycerol 3-phosphate  (cytosol)
   Genes: NRG857_20200

53. Phosphatidylglycerol synthase (n-C16:1), EC 2.7.8.5
   Glycerol 3-phosphate + CDP-1,2-dihexadec-9-enoylglycerol => H+ + Phosphatidylglycerophosphate (dihexadec-9-enoyl, n-C16:1) + CMP  (cytosol)
   Genes: NRG857_09550

54. Phosphatidylglycerol phosphate phosphatase (n-C16:1), EC 3.1.3.27
   H2O + Phosphatidylglycerophosphate (dihexadec-9-enoyl, n-C16:1) => Phosphatidylglycerol (dihexadec-9-enoyl, n-C16:1) + Phosphate  (cytosol)
   Genes: NRG857_06570 or NRG857_01965

55. Cyclopropane fatty acid synthase (Phosphatidylglycerol, n-C16:0), EC 2.1.1.79
   Phosphatidylglycerol (dihexadec-9-enoyl, n-C16:1) + 2 S-Adenosyl-L-methionine => 2 H+ + 2 S-Adenosyl-L-homocysteine + cyclopropane phosphatidylglycerol (dihexadec-9,10-cyclo-anoyl, n-C16:0 cyclo)  (cytosol)
   Genes: NRG857_08330

56. Lysophospholipase L2 (acyltransferase, 2-acyl-glycerophosphoethanolamine, n-C16:1)
   Phosphatidylglycerol (dihexadec-9-enoyl, n-C16:1) + 2-Acyl-sn-glycero-3-phosphoethanolamine (n-C16:1) => sn-Glycero-3-phosphoethanolamine + acyl phosphatidylglycerol (n-C16:1)  (cytosol)
   Genes: NRG857_18985

57. Lysophospholipase L2 (acyltransferase, 2-acyl-glycerophosphoglycerol, n-C16:1)
   Phosphatidylglycerol (dihexadec-9-enoyl, n-C16:1) + 2-Acyl-sn-glycero-3-phosphoglycerol (n-C16:1) => acyl phosphatidylglycerol (n-C16:1) + Glycerophosphoglycerol  (cytosol)
   Genes: NRG857_18985

58. Phosphatidylserine syntase (n-C16:1), EC 2.7.8.8
   L-Serine + CDP-1,2-dihexadec-9-enoylglycerol => phosphatidylserine (dihexadec-9-enoyl, n-C16:1) + CMP + H+  (cytosol)
   Genes: NRG857_12840

59. Phosphatidylserine decarboxylase (n-C16:1), EC 4.1.1.65
   H+ + phosphatidylserine (dihexadec-9-enoyl, n-C16:1) => CO2 + phosphatidylethanolamine (dihexadec-9enoyl, n-C16:1)  (cytosol)
   Genes: NRG857_21160

60. Cyclopropane fatty acid synthase (Phosphatidylethanolamine, n-C16:0), EC 2.1.1.79
   phosphatidylethanolamine (dihexadec-9enoyl, n-C16:1) + 2 S-Adenosyl-L-methionine => cyclopropane phosphatidylethanolamine (dihexadec-9,10-cyclo-anoyl, n-C16:0 cyclo) + 2 S-Adenosyl-L-homocysteine + 2 H+  (cytosol)
   Genes: NRG857_08330

61. Acyl-phosphate:glycerol-3-phosphate acyltransferase (C18:0)
   Glycerol 3-phosphate + Octadecanoyl-phosphate (n-C18:0) => H+ + Phosphate + 1-octadecanoyl-sn-glycerol 3-phosphate  (cytosol)
   Genes: NRG857_15235

62. 1-octadecanoyl-sn-glycerol 3-phosphate O-acyltransferase (n-C18:0), EC 2.3.1.51
   Octadecanoyl-ACP (n-C18:0ACP) + 1-octadecanoyl-sn-glycerol 3-phosphate => 1,2-dioctadecanoyl-sn-glycerol 3-phosphate + acyl carrier protein  (cytosol)
   Genes: NRG857_14995

63. CDP-diacylglycerol synthetase (n-C18:0), EC 2.7.7.41
   H+ + CTP + 1,2-dioctadecanoyl-sn-glycerol 3-phosphate => Diphosphate + CDP-1,2-dioctadecanoylglycerol  (cytosol)
   Genes: NRG857_00895

64. CDP-Diacylglycerol pyrophostatase (n-C18:0), EC 3.6.1.26
   CDP-1,2-dioctadecanoylglycerol + H2O => CMP + 1,2-dioctadecanoyl-sn-glycerol 3-phosphate + 2 H+  (cytosol)
   Genes: NRG857_19560

65. Phosphatidate phosphatase (n-C18:0)
   H2O + 1,2-dioctadecanoyl-sn-glycerol 3-phosphate => 1,2-Diacyl-sn-glycerol (dioctadecanoyl, n-C18:0) + Phosphate  (cytosol)
   Genes: NRG857_06570

66. Diacylglycerol kinase (n-C18:0)
   1,2-Diacyl-sn-glycerol (dioctadecanoyl, n-C18:0) + ATP => H+ + ADP + 1,2-dioctadecanoyl-sn-glycerol 3-phosphate  (cytosol)
   Genes: NRG857_20200

67. Phosphatidylglycerol synthase (n-C18:0), EC 2.7.8.5
   CDP-1,2-dioctadecanoylglycerol + Glycerol 3-phosphate => Phosphatidylglycerophosphate (dioctadecanoyl, n-C18:0) + CMP + H+  (cytosol)
   Genes: NRG857_09550

68. Phosphatidylglycerol phosphate phosphatase (n-C18:0), EC 3.1.3.27
   H2O + Phosphatidylglycerophosphate (dioctadecanoyl, n-C18:0) => Phosphatidylglycerol (dioctadecanoyl, n-C18:0) + Phosphate  (cytosol)
   Genes: NRG857_01965 or NRG857_06570

69. Lysophospholipase L2 (acyltransferase, 2-acyl-glycerophosphoethanolamine, n-C18:0)
   Phosphatidylglycerol (dioctadecanoyl, n-C18:0) + 2-Acyl-sn-glycero-3-phosphoethanolamine (n-C18:0) => sn-Glycero-3-phosphoethanolamine + acyl phosphatidylglycerol (n-C18:0)  (cytosol)
   Genes: NRG857_18985

70. Lysophospholipase L2 (acyltransferase, 2-acyl-glycerophosphoglycerol, n-C18:0)
   Phosphatidylglycerol (dioctadecanoyl, n-C18:0) + 2-Acyl-sn-glycero-3-phosphoglycerol (n-C18:0) => acyl phosphatidylglycerol (n-C18:0) + Glycerophosphoglycerol  (cytosol)
   Genes: NRG857_18985

71. Phosphatidylserine syntase (n-C18:0), EC 2.7.8.8
   CDP-1,2-dioctadecanoylglycerol + L-Serine => phosphatidylserine (dioctadecanoyl, n-C18:0) + CMP + H+  (cytosol)
   Genes: NRG857_12840

72. Phosphatidylserine decarboxylase (n-C18:0), EC 4.1.1.65
   phosphatidylserine (dioctadecanoyl, n-C18:0) + H+ => CO2 + phosphatidylethanolamine (dioctadecanoyl, n-C18:0)  (cytosol)
   Genes: NRG857_21160

73. Acyl-phosphate:glycerol-3-phosphate acyltransferase (C18:1)
   Octadecanoyl-phosphate (n-C18:1) + Glycerol 3-phosphate => H+ + Phosphate + 1-octadec-11-enoyl-sn-glycerol 3-phosphate  (cytosol)
   Genes: NRG857_15235

74. 1-octadec-7-enoyl-sn-glycerol 3-phosphate O-acyltransferase (n-C18:1), EC 2.3.1.51
   1-octadec-11-enoyl-sn-glycerol 3-phosphate + cis-octadec-11-enoyl-[acyl-carrier protein] (n-C18:1) => acyl carrier protein + 1,2-dioctadec-11-enoyl-sn-glycerol 3-phosphate  (cytosol)
   Genes: NRG857_14995

75. CDP-diacylglycerol synthetase (n-C18:1), EC 2.7.7.41
   1,2-dioctadec-11-enoyl-sn-glycerol 3-phosphate + H+ + CTP => Diphosphate + CDP-1,2-dioctadec-11-enoylglycerol  (cytosol)
   Genes: NRG857_00895

76. CDP-Diacylglycerol pyrophostatase (n-C18:1), EC 3.6.1.26
   CDP-1,2-dioctadec-11-enoylglycerol + H2O => 1,2-dioctadec-11-enoyl-sn-glycerol 3-phosphate + CMP + 2 H+  (cytosol)
   Genes: NRG857_19560

77. Phosphatidate phosphatase (n-C18:1)
   H2O + 1,2-dioctadec-11-enoyl-sn-glycerol 3-phosphate => 1,2-Diacyl-sn-glycerol (dioctadec-11-enoyl, n-C18:1) + Phosphate  (cytosol)
   Genes: NRG857_06570

78. Diacylglycerol kinase (n-C18:1)
   1,2-Diacyl-sn-glycerol (dioctadec-11-enoyl, n-C18:1) + ATP => 1,2-dioctadec-11-enoyl-sn-glycerol 3-phosphate + H+ + ADP  (cytosol)
   Genes: NRG857_20200

79. Phosphatidylglycerol synthase (n-C18:1), EC 2.7.8.5
   CDP-1,2-dioctadec-11-enoylglycerol + Glycerol 3-phosphate => Phosphatidylglycerophosphate (dioctadec-11-enoyl, n-C18:1) + CMP + H+  (cytosol)
   Genes: NRG857_09550

80. Phosphatidylglycerol phosphate phosphatase (n-C18:1), EC 3.1.3.27
   Phosphatidylglycerophosphate (dioctadec-11-enoyl, n-C18:1) + H2O => Phosphatidylglycerol (dioctadec-11-enoyl, n-C18:1) + Phosphate  (cytosol)
   Genes: NRG857_06570 or NRG857_01965

81. Cyclopropane fatty acid synthase (Phosphatidylglycerol, n-C18:0), EC 2.1.1.79
   2 S-Adenosyl-L-methionine + Phosphatidylglycerol (dioctadec-11-enoyl, n-C18:1) => 2 H+ + 2 S-Adenosyl-L-homocysteine + cyclopropane phosphatidylglycerol (dioctadec-11,12-cyclo-anoyl, n-C18:0 cyclo)  (cytosol)
   Genes: NRG857_08330

82. Lysophospholipase L2 (acyltransferase, 2-acyl-glycerophosphoethanolamine, n-C18:1)
   Phosphatidylglycerol (dioctadec-11-enoyl, n-C18:1) + 2-Acyl-sn-glycero-3-phosphoethanolamine (n-C18:1) => sn-Glycero-3-phosphoethanolamine + acyl phosphatidylglycerol (n-C18:1)  (cytosol)
   Genes: NRG857_18985

83. Lysophospholipase L2 (acyltransferase, 2-acyl-glycerophosphoglycerol, n-C18:1)
   2-Acyl-sn-glycero-3-phosphoglycerol (n-C18:1) + Phosphatidylglycerol (dioctadec-11-enoyl, n-C18:1) => Glycerophosphoglycerol + acyl phosphatidylglycerol (n-C18:1)  (cytosol)
   Genes: NRG857_18985

84. Phosphatidylserine syntase (n-C18:1), EC 2.7.8.8
   CDP-1,2-dioctadec-11-enoylglycerol + L-Serine => phosphatidylserine (dioctadec-11-enoyl, n-C18:1) + CMP + H+  (cytosol)
   Genes: NRG857_12840

85. Phosphatidylserine decarboxylase (n-C18:1), EC 4.1.1.65
   phosphatidylserine (dioctadec-11-enoyl, n-C18:1) + H+ => CO2 + phosphatidylethanolamine (dioctadec-11-enoyl, n-C18:1)  (cytosol)
   Genes: NRG857_21160

86. Cyclopropane fatty acid synthase (Phosphatidylethanolamine, n-C18:0), EC 2.1.1.79
   2 S-Adenosyl-L-methionine + phosphatidylethanolamine (dioctadec-11-enoyl, n-C18:1) => 2 H+ + 2 S-Adenosyl-L-homocysteine + cyclopropane phosphatidylethanolamine (dioctadec-11,12-cyclo-anoyl, n-C18:0 cyclo)  (cytosol)
   Genes: NRG857_08330

87. Glycerol-3-phosphate acyltransferase (C12:0), EC 2.3.1.15
   Dodecanoyl-ACP (n-C12:0ACP) + Glycerol 3-phosphate => acyl carrier protein + 1-dodecanoyl-sn-glycerol 3-phosphate  (cytosol)
   Genes: NRG857_05275 and NRG857_20195

88. Glycerol-3-phosphate acyltransferase (C14:0), EC 2.3.1.15
   Myristoyl-ACP (n-C14:0ACP) + Glycerol 3-phosphate => acyl carrier protein + 1-tetradecanoyl-sn-glycerol 3-phosphate  (cytosol)
   Genes: NRG857_05275 and NRG857_20195

89. Glycerol-3-phosphate acyltransferase (C14:1), EC 2.3.1.15
   cis-tetradec-7-enoyl-[acyl-carrier protein] (n-C14:1) + Glycerol 3-phosphate => acyl carrier protein + 1-tetradec-7-enoyl-sn-glycerol 3-phosphate  (cytosol)
   Genes: NRG857_05275 and NRG857_20195

90. Glycerol-3-phosphate acyltransferase (C16:0), EC 2.3.1.15
   Palmitoyl-ACP (n-C16:0ACP) + Glycerol 3-phosphate => acyl carrier protein + 1-hexadecanoyl-sn-glycerol 3-phosphate  (cytosol)
   Genes: NRG857_05275 and NRG857_20195

91. Glycerol-3-phosphate acyltransferase (C16:1), EC 2.3.1.15
   Glycerol 3-phosphate + cis-hexadec-9-enoyl-[acyl-carrier protein] (n-C16:1) => acyl carrier protein + 1-hexadec-9-enoyl-sn-glycerol 3-phosphate  (cytosol)
   Genes: NRG857_05275 and NRG857_20195

92. Glycerol-3-phosphate acyltransferase (C18:0), EC 2.3.1.15
   Octadecanoyl-ACP (n-C18:0ACP) + Glycerol 3-phosphate => acyl carrier protein + 1-octadecanoyl-sn-glycerol 3-phosphate  (cytosol)
   Genes: NRG857_05275 and NRG857_20195

93. Glycerol-3-phosphate acyltransferase (C18:1), EC 2.3.1.15
   Glycerol 3-phosphate + cis-octadec-11-enoyl-[acyl-carrier protein] (n-C18:1) => acyl carrier protein + 1-octadec-11-enoyl-sn-glycerol 3-phosphate  (cytosol)
   Genes: NRG857_05275 and NRG857_20195

94. Phosphatidylserine syntase (n-C14:0)
   CDP-1,2-ditetradecanoylglycerol + L-Serine => H+ + CMP + phosphatidylserine (ditetradecanoyl, n-C14:0)  (cytosol)
   Genes: NRG857_12840

95. Phosphatidylserine decarboxylase (n-C14:0)
   H+ + phosphatidylserine (ditetradecanoyl, n-C14:0) => phosphatidylethanolamine (ditetradecanoyl, n-C14:0) + CO2  (cytosol)
   Genes: NRG857_21160

96. Lysophospholipase L2 (acyltransferase, 2-acyl-glycerophosphoglycerol, n-C12:0)
   2-Acyl-sn-glycero-3-phosphoglycerol (n-C12:0) + Phosphatidylglycerol (didodecanoyl, n-C12:0) => acyl phosphatidylglycerol (n-C12:0) + Glycerophosphoglycerol  (cytosol)
   Genes: NRG857_18985

97. Phosphatidylserine syntase (n-C12:0), EC 2.7.8.8
   L-Serine + CDP-1,2-didodecanoylglycerol => phosphatidylserine (didodecanoyl, n-C12:0) + CMP + H+  (cytosol)
   Genes: NRG857_12840

98. Phosphatidylserine decarboxylase (n-C12:0), EC 4.1.1.65
   H+ + phosphatidylserine (didodecanoyl, n-C12:0) => CO2 + phosphatidylethanolamine (didodecanoyl, n-C12:0)  (cytosol)
   Genes: NRG857_21160

99. Acylphosphatase (C12:0)
   Dodecanoly-phosphate (n-C12:0) + H2O => Dodecanoate (n-C12:0) + 2 H+ + Phosphate  (cytosol)
   Genes: NRG857_04405

100. 2-acyl-glycerophospho-ethanolamine acyltransferase (n-C12:0)
   Dodecanoate (n-C12:0) + ATP + 2-Acyl-sn-glycero-3-phosphoethanolamine (n-C12:0) => AMP + phosphatidylethanolamine (didodecanoyl, n-C12:0) + Diphosphate  (cytosol)
   Genes: NRG857_14010

101. 2-acyl-glycerophospho-glycerol acyltransferase (n-C12:0)
   2-Acyl-sn-glycero-3-phosphoglycerol (n-C12:0) + Dodecanoate (n-C12:0) + ATP => Diphosphate + Phosphatidylglycerol (didodecanoyl, n-C12:0) + AMP  (cytosol)
   Genes: NRG857_14010

102. Acyl-(acyl carrier protein):phosphate acyltransferase (C14:0)
   H+ + Myristoyl-ACP (n-C14:0ACP) + Phosphate => acyl carrier protein + Tetradecanoyl-phosphate (n-C14:0)  (cytosol)
   Genes: NRG857_05275 and NRG857_05255

103. Acylphosphatase (C14:0)
   Tetradecanoyl-phosphate (n-C14:0) + H2O => 2 H+ + tetradecanoate (n-C14:0) + Phosphate  (cytosol)
   Genes: NRG857_04405

104. 2-acyl-glycerophospho-ethanolamine acyltransferase (n-C14:0)
   2-Acyl-sn-glycero-3-phosphoethanolamine (n-C14:0) + tetradecanoate (n-C14:0) + ATP => AMP + Diphosphate + phosphatidylethanolamine (ditetradecanoyl, n-C14:0)  (cytosol)
   Genes: NRG857_14010

105. 2-acyl-glycerophospho-glycerol acyltransferase (n-C14:0)
   2-Acyl-sn-glycero-3-phosphoglycerol (n-C14:0) + tetradecanoate (n-C14:0) + ATP => AMP + Phosphatidylglycerol (ditetradecanoyl, n-C14:0) + Diphosphate  (cytosol)
   Genes: NRG857_14010

106. Acyl-(acyl carrier protein):phosphate acyltransferase (C14:1)
   H+ + cis-tetradec-7-enoyl-[acyl-carrier protein] (n-C14:1) + Phosphate => Tetradecanoyl-phosphate (n-C14:1) + acyl carrier protein  (cytosol)
   Genes: NRG857_05275 and NRG857_05255

107. Acylphosphatase (C14:1)
   Tetradecanoyl-phosphate (n-C14:1) + H2O => 2 H+ + Phosphate + tetradecenoate (n-C14:1)  (cytosol)
   Genes: NRG857_04405

108. 2-acyl-glycerophospho-ethanolamine acyltransferase (n-C14:1)
   2-Acyl-sn-glycero-3-phosphoethanolamine (n-C14:1) + tetradecenoate (n-C14:1) + ATP => AMP + Diphosphate + phosphatidylethanolamine (ditetradec-7-enoyl, n-C14:1)  (cytosol)
   Genes: NRG857_14010

109. 2-acyl-glycerophospho-glycerol acyltransferase (n-C14:1)
   tetradecenoate (n-C14:1) + 2-Acyl-sn-glycero-3-phosphoglycerol (n-C14:1) + ATP => AMP + Diphosphate + Phosphatidylglycerol (ditetradec-7-enoyl, n-C14:1)  (cytosol)
   Genes: NRG857_14010

110. Acyl-(acyl carrier protein):phosphate acyltransferase (C16:0)
   H+ + Palmitoyl-ACP (n-C16:0ACP) + Phosphate => acyl carrier protein + Hexadecanoyl-phosphate (n-C16:0)  (cytosol)
   Genes: NRG857_05275 and NRG857_05255

111. Acylphosphatase (C16:0)
   H2O + Hexadecanoyl-phosphate (n-C16:0) => 2 H+ + Hexadecanoate (n-C16:0) + Phosphate  (cytosol)
   Genes: NRG857_04405

112. 2-acyl-glycerophospho-ethanolamine acyltransferase (n-C16:0), EC 2.3.1.40
   Hexadecanoate (n-C16:0) + 2-Acyl-sn-glycero-3-phosphoethanolamine (n-C16:0) + ATP => AMP + phosphatidylethanolamine (dihexadecanoyl, n-C16:0) + Diphosphate  (cytosol)
   Genes: NRG857_14010

113. 2-acyl-glycerophospho-glycerol acyltransferase (n-C16:0)
   ATP + 2-Acyl-sn-glycero-3-phosphoglycerol (n-C16:0) + Hexadecanoate (n-C16:0) => AMP + Phosphatidylglycerol (dihexadecanoyl, n-C16:0) + Diphosphate  (cytosol)
   Genes: NRG857_14010

114. Acyl-(acyl carrier protein):phosphate acyltransferase (C16:1)
   H+ + Phosphate + cis-hexadec-9-enoyl-[acyl-carrier protein] (n-C16:1) => acyl carrier protein + Hexadecanoyl-phosphate (n-C16:1)  (cytosol)
   Genes: NRG857_05275 and NRG857_05255

115. Acylphosphatase (C16:1)
   H2O + Hexadecanoyl-phosphate (n-C16:1) => 2 H+ + Hexadecenoate (n-C16:1) + Phosphate  (cytosol)
   Genes: NRG857_04405

116. 2-acyl-glycerophospho-ethanolamine acyltransferase (n-C16:1)
   2-Acyl-sn-glycero-3-phosphoethanolamine (n-C16:1) + ATP + Hexadecenoate (n-C16:1) => AMP + phosphatidylethanolamine (dihexadec-9enoyl, n-C16:1) + Diphosphate  (cytosol)
   Genes: NRG857_14010

117. 2-acyl-glycerophospho-glycerol acyltransferase (n-C16:1)
   2-Acyl-sn-glycero-3-phosphoglycerol (n-C16:1) + ATP + Hexadecenoate (n-C16:1) => AMP + Diphosphate + Phosphatidylglycerol (dihexadec-9-enoyl, n-C16:1)  (cytosol)
   Genes: NRG857_14010

118. Acyl-(acyl carrier protein):phosphate acyltransferase (C18:0)
   H+ + Octadecanoyl-ACP (n-C18:0ACP) + Phosphate => acyl carrier protein + Octadecanoyl-phosphate (n-C18:0)  (cytosol)
   Genes: NRG857_05275 and NRG857_05255

119. Acylphosphatase (C18:0)
   H2O + Octadecanoyl-phosphate (n-C18:0) => 2 H+ + octadecanoate (n-C18:0) + Phosphate  (cytosol)
   Genes: NRG857_04405

120. 2-acyl-glycerophospho-ethanolamine acyltransferase (n-C18:0), EC 2.3.1.40
   ATP + 2-Acyl-sn-glycero-3-phosphoethanolamine (n-C18:0) + octadecanoate (n-C18:0) => AMP + phosphatidylethanolamine (dioctadecanoyl, n-C18:0) + Diphosphate  (cytosol)
   Genes: NRG857_14010

121. 2-acyl-glycerophospho-glycerol acyltransferase (n-C18:0)
   ATP + 2-Acyl-sn-glycero-3-phosphoglycerol (n-C18:0) + octadecanoate (n-C18:0) => AMP + Diphosphate + Phosphatidylglycerol (dioctadecanoyl, n-C18:0)  (cytosol)
   Genes: NRG857_14010

122. Acyl-(acyl carrier protein):phosphate acyltransferase (C18:1)
   H+ + cis-octadec-11-enoyl-[acyl-carrier protein] (n-C18:1) + Phosphate => acyl carrier protein + Octadecanoyl-phosphate (n-C18:1)  (cytosol)
   Genes: NRG857_05275 and NRG857_05255

123. Acylphosphatase (C18:1)
   Octadecanoyl-phosphate (n-C18:1) + H2O => octadecenoate (n-C18:1) + Phosphate + 2 H+  (cytosol)
   Genes: NRG857_04405

124. 2-acyl-glycerophospho-ethanolamine acyltransferase (n-C18:1)
   2-Acyl-sn-glycero-3-phosphoethanolamine (n-C18:1) + ATP + octadecenoate (n-C18:1) => AMP + Diphosphate + phosphatidylethanolamine (dioctadec-11-enoyl, n-C18:1)  (cytosol)
   Genes: NRG857_14010